One subsystem of Path2Models BMID000000141003, a genome-scale metabolic model of Treponema denticola (strain ATCC 35405 / CIP 103919 / DSM 14222): 5 reactions and 4 genes.
The model assigns no subsystems; reactions are grouped by the KEGG pathway of their KEGG reaction, so a group may be only a fragment of its pathway. Arrows are two-way because the pipeline did not curate directions.

1. dTDP-6-deoxy-L-talose:NADP+ 4-oxidoreductase, EC 1.1.1.133, 1.1.1.134
   H(+) + dTDP-4-dehydro-6-deoxy-L-mannose(2-) + NADPH <-> NADP(+) + dTDP-6-deoxy-beta-L-mannose  (intracellular)

2. dTDP-4-dehydro-6-deoxy-D-glucose 3,5-epimerase, EC 5.1.3.13
   dTDP-4-dehydro-6-deoxy-L-mannose(2-) <-> dTDP-4-dehydro-6-deoxy-alpha-D-glucose  (intracellular)

3. dTDPglucose 4,6-hydro-lyase, EC 4.2.1.46
   H2O + dTDP-4-dehydro-6-deoxy-alpha-D-glucose <-> dTDP-alpha-D-glucose  (intracellular)
   Genes: rfbB [TDE1441] or MetaCyc_GJ7G_1464_MONOMER

4. dTTP:alpha-D-glucose-1-phosphate thymidylyltransferase, EC 2.7.7.24, 2.7.7.33
   H(+) + diphosphate(3-) + dTDP-alpha-D-glucose <-> H(+) + dTTP(3-) + alpha-D-glucose 1-phosphate(2-)  (intracellular)
   Genes: rfbA [TDE1440] or MetaCyc_GJ7G_1463_MONOMER

5. 4,6-Dideoxy-4-oxo-dTDP-D-glucose 2,3-hydro-lyase (dTDP-3,4-dioxo-2,6-dideoxy-D-glucose-forming), EC 4.2.1.-
   H(+) + H2O + dTDP-3,4-dioxo-2,6-dideoxy-D-glucose <-> H(+) + dTDP-4-dehydro-6-deoxy-alpha-D-glucose  (intracellular)

Subsystem: Polyketide sugar unit biosynthesis